Enterococcus_faecalis (ChildrenGutMicrobialGEMs): Starch and sucrose metabolism
Organism: Enterococcus faecalis
7 reactions.

1. 1,4-beta-D-Glucan glucohydrolase (rxn00222), EC 3.2.1.21
   H2O + CELB → 2 D-Glucose  (cytosol)
   KEGG R00306

2. alpha,alpha-Trehalose:orthophosphate beta-D-glucosyltransferase (rxn01966), EC 2.4.1.64
   H+ + Phosphate + TRHL ⇌ D-Glucose + beta-D-Glucose 1-phosphate  (cytosol)
   KEGG R02727

3. Maltose:orthophosphate 1-beta-D-glucosyltransferase (rxn01132), EC 2.4.1.8
   H+ + Phosphate + Maltose ⇌ D-Glucose + beta-D-Glucose 1-phosphate  (cytosol)
   KEGG R01555

4. beta-D-Glucose 1-phosphate 1,6-phosphomutase (rxn01967), EC 5.4.2.6
   beta-D-Glucose 1-phosphate ⇌ beta-D-Glucose 6-phosphate  (cytosol)
   KEGG R02728

5. beta-D-Glucoside glucohydrolase (rxn00020), EC 3.2.1.21
   H2O + CELB → 2 beta-D-Glucose  (cytosol)
   KEGG R00026

6. Sucrose 6-phosphate fructohydrolase (rxn02760), EC 3.2.1.26
   H2O + 6-Phosphosucrose ⇌ D-Fructose + D-glucose-6-phosphate  (cytosol)
   KEGG R03921

7. alpha-D-Glucoside glucohydrolase (rxn00022), EC 3.2.1.20
   H2O + Maltose → 2 D-Glucose  (cytosol)
   KEGG R00028